Genome-scale model of Yarrowia lipolytica W29 (yhong075-sketch/iyali26_gem): Propanoate metabolism
Organism: Yarrowia lipolytica
11 reactions and 10 genes.

reaction | equation | compartment | EC | gene rule | PMID
R25: 2-methylcitrate synthase | H2O + oxaloacetate + propionyl-CoA + H+_p+1 => CoA + 2-methylcitrate | mitochondria | 2.3.3.5, 2.3.3.16 | COBRAProtein34 or COBRAProtein35 | -
R95: aconitase | 2-methylcitrate + 3 H+_p+1 <=> (2S,3R)-3-hydroxybutane-1,2,3-tricarboxylic acid | mitochondria | 4.2.1.79 | COBRAProtein97 | -
R552: methylisocitrate lyase | (2S,3R)-3-hydroxybutane-1,2,3-tricarboxylic acid => pyruvate + succinate | mitochondria | 4.1.3.30, 4.1.3.1 | COBRAProtein452 or COBRAProtein453 | -
R2024: Propanoate:CoA ligase (AMP-forming) | CoA + ATP + Propanoate <=> AMP + diphosphate + propionyl-CoA | cytoplasm | 6.2.1.1 | YALI1_F08845g | -
R2112: (S)-Methylmalonate semialdehyde:NAD+ oxidoreductase (CoA-propanoylating) | CoA + NAD + (S)-Methylmalonate semialdehyde <=> CO2 + NADH + Propanoyl-CoA | cytoplasm | 1.2.1.27 | YALI1_C02550g | -
R2142: propanoyl-CoA:electron-transfer flavoprotein 2,3-oxidoreductase | FAD + Propanoyl-CoA <=> FADH2 + Propenoyl-coA | cytoplasm | 1.3.8.1, 1.3.99.3 | - | -
R2141: 3-Hydroxypropionyl-CoA hydro-lyase | 3-hydroxypropionyl-coA <=> H2O + Propenoyl-coA | cytoplasm | 4.2.1.17 | YALI1_B14044g | -
R2120: beta-alanine:2-oxoglutarate aminotransferase | 2-oxoglutarate + beta-alanine <=> L-glutamate + 3-Oxopropanoate + H+_p+1 | cytoplasm | 2.6.1.19 | YALI1_E21915g | -
R2119: 3-Oxopropanoate:NAD+ oxidoreductase (decarboxylating, CoA-acetylating) | CoA + NAD + 3-Oxopropanoate + H+_p+1 => acetyl-CoA + CO2 + NADH | cytoplasm | 1.2.1.27 | YALI1_C02550g | -
R2121: 3-Oxopropanoate:NADP+ oxidoreductase (CoA-malonylating) | NADP(+)_C21H28N7O17P3 + CoA + 3-Oxopropanoate <=> NADPH + malonyl-CoA | cytoplasm | 1.2.1.27 | YALI1_C02550g | -
R2140: No name | H2O + 3-hydroxypropionyl-coA <=> CoA + 3-hydroxypropanoate | cytoplasm | 3.1.2.4 | YALI1_D07981g | -

Genes: COBRAProtein34, COBRAProtein35, COBRAProtein97, COBRAProtein452, COBRAProtein453, YALI1_F08845g, YALI1_C02550g, YALI1_E21915g, YALI1_D07981g, YALI1_B14044g